AGORA 1.03 Clostridium sp M62/1: Cholesterol metabolism
Organism: Clostridium sp M62/1
3 reactions and 3 genes.

reaction | equation | compartment | EC | gene rule | PMID
DMATT: Dimethylallyltranstransferase | Dimethylallyl diphosphate + Isopentenyl diphosphate → Geranyl diphosphate + Diphosphate | cytosol | 2.5.1.1 | 411486.3.peg.3420 | -
GRTT: Geranyltranstransferase | Geranyl diphosphate + Isopentenyl diphosphate → Farnesyl diphosphate + Diphosphate | cytosol | 2.5.1.10 | 411486.3.peg.3420 | -
FRTT: Farnesyltranstransferase | Farnesyl diphosphate + Isopentenyl diphosphate → 2-trans,6-trans,10-trans-geranylgeranyl diphosphate(3-) + Diphosphate | cytosol | 2.5.1.29 | 411486.3.peg.2513 and 411486.3.peg.2516 | -

Genes: 411486.3.peg.3420, 411486.3.peg.2513, 411486.3.peg.2516